Tryptophan metabolism in Lactobacillus reuteri (strain DSM 20016)
Subsystem of Path2Models BMID000000141429, a genome-scale metabolic model of Lactobacillus reuteri (strain DSM 20016). It holds 2 reactions and 2 genes.
The model assigns no subsystems; reactions are grouped by the KEGG pathway of their KEGG reaction, so a group may be only a fragment of its pathway. Arrows are two-way because the pipeline did not curate directions.

reaction | equation | compartment | EC | gene rule | PMID
MNXR341_i: Acetyl-CoA:acetyl-CoA C-acetyltransferase | CoA + acetoacetyl-CoA(4-) ⇌ 2 acetyl-CoA(4-) | intracellular | 2.3.1.16, 2.3.1.9 | Lreu_0052 | -
MNXR3912_i: 3-Indoleacetonitrile aminohydrolase | H(+) + indole-3-acetonitrile + 2 H2O ⇌ H(+) + NH4(+) + indole-3-acetate | intracellular | 3.5.5.1 | MetaCyc_GC7Y_362_MONOMER | -

Genes: Lreu_0052, MetaCyc_GC7Y_362_MONOMER